Exchange and demand reactions in Salmonella enterica subsp. enterica serovar Typhimurium str. LT2
Subsystem of iRR1083 (areias03/tmCOM), a genome-scale metabolic model of Salmonella enterica subsp. enterica serovar Typhimurium str. LT2. It holds 196 reactions.

Boundary reactions, extra Cellular, both ways: L Glutamate; Sodium; N Ribosylnicotinamide; N Acetyl D glucosamine; Dihydroxyacetone; D Methionine; L Ornithine; Deoxycytidine; Maltopentaose; ala L Thr L; D Serine; D Lactate; Guanosine; Spermidine; Guanine; ala L asp L; Xanthine; L Leucine; dodecanoate C120; L Ascorbate; gamma butyrobetaine; meso 2 6 Diaminoheptanedioate; D Glucuronate; Nitrite; Xanthosine; tetrathionate; L Homoserine; L Valine; D Gluconate; Urea; D Aspartate; L Malate; Maltose; Mellibiose; Indole; Hypoxanthine; cefotaxime; ciprofloxacin; L Citrulline; NMN; Cys Gly; L Methionine S oxide; 2 Dehydro 3 deoxy D gluconate; Uridine; Deoxyadenosine; Adenine; Ala Leu; R Glycerate; chloramphenicol; O2; Co2; Gly Gln; H2O; CO2; Ammonium; Dimethyl sulfoxide; D Fructose; L Arabinose; 1 5 Diaminopentane; octadecanoate n C180; Sulfite; Thymine; D Galactarate; D Mannose 6 phosphate; L Lactate; L Phenylalanine; Phenylpropanoate; cellobiose; L methionine R oxide; L Cysteine; D Ribose; Formate; Nitric oxide; D Tartrate; D Sorbitol; L Fucose; K; Allantoin; Ala Gln; Deoxyuridine; Trehalose; Hydrogen sulfide; D Glucosamine; Ala His; Fumarate; L Carnitine; met L ala L; Deoxyribose; Nitrous oxide; Thiosulfate; L Idonate; myo Inositol; Cobinamide; Deoxyinosine; Acetaldehyde; 2 Oxoglutarate; Uracil; Oxaloacetate; 4 Aminobutanoate; Reduced glutathione; L Lyxose; 4 Hydroxyphenylacetate; D Glucose 6 phosphate; Pyruvate; Galactitol; Glycine betaine; fluoroquinolone deriv; octadecenoate n C181; Thymidine; N Acetylneuraminate; D Glucose; D Galactonate; L Glutamine; Citrate; Thiamin; Maltohexaose; Phosphate; Nitrate; Cytidine; tetradecanoate C140; o antigen Salmonella typhimurium; Putrescine; Acetate; L tartarate; gly glu L; Inosine; D Xylose; L Arginine; S Propane 1 2 diol; Phosphoenolpyruvate; L Alanine; Isocitrate; 3 Phospho D glycerate; Maltotetraose; D Mannose; L Isoleucine; Ethanolamine; Sulfate; ala L glu L; Deoxyguanosine; L Lysine; lipopolysaccharide core in salmonella; tricarballylate; Tridecanoate; Trimethylamine; hexadecanoate n C160; sn Glycerol 3 phosphate; Trimethylamine N oxide; L Proline; L Asparagine.

Boundary reactions, extra Cellular, both ways: D Glutamate; Glycolate; L Methionine; Glycine; Chitobiose; ampicillin; Mg; Cob I alamin; Nicotinamide; L Serine; Fe2; gly asn L; Penicillin G; Dimethyl sulfide; Cytosine; Ni2; Maltotriose; Undecaprenyl diphosphate galactose rhamnose mannose abequose acetyl; Ethanol; N Acetyl D mannosamine; gly pro L; D Glycerate 2 phosphate; D Mannitol; L Aspartate; H; Cu2; L Rhamnose; Chloride; D Alanine; 2 Aminoethyl phosphonate; D Galactose; L alanylglycine; L Histidine; gly asp L; L Tryptophan; Glycerol; L Threonine; Succinate; Trithionate; Hydrogen peroxide; R Pantothenate; Ferrichrome; L Tyrosine; Adenosine; D Glucarate; Gly Met.